Pathway: Microbial metabolism in diverse environments - Aquabacterium sp. J223
KEGG pathway aqj01120
Organism: Aquabacterium sp. J223 (Prokaryotes > Bacteria > Betaproteobacteria > Aquabacterium)
Projected from a reference pathway through KEGG orthologs, so not all of it need apply to this organism.
Only part of this genome's gene assignments is listed here.
Class: Pathway map

## Reactions
- Acetyl-CoA <=> Malonyl-CoA. ATP + Acetyl-CoA + HCO3- <=> ADP + Orthophosphate + Malonyl-CoA (R00742, EC 6.4.1.2). Catalysed by acetyl-CoA carboxylase, biotin carboxylase subunit: accC (LRS07_21430); acetyl-CoA carboxylase carboxyl transferase subunit beta: accD (LRS07_15195).
- Succinate <=> Succinyl-CoA. ATP + Succinate + CoA <=> ADP + Orthophosphate + Succinyl-CoA (R00405, EC 6.2.1.5). Catalysed by succinyl-CoA synthetase beta subunit: sucC (LRS07_02810).
- 2-Oxoglutarate <=> Isocitrate. Isocitrate + NADP+ <=> 2-Oxoglutarate + CO2 + NADPH + H+ (R00267, EC 1.1.1.42). Catalysed by isocitrate dehydrogenase: icd (LRS07_15440).
- Isocitrate <=> cis-Aconitate. Isocitrate <=> cis-Aconitate + H2O (R01900, EC 4.2.1.3). Catalysed by aconitate hydratase 2 / 2-methylisocitrate dehydratase: acnB (LRS07_15310).
- cis-Aconitate <=> Citrate. Citrate <=> cis-Aconitate + H2O (R01325, EC 4.2.1.3). Catalysed by aconitate hydratase 2 / 2-methylisocitrate dehydratase: acnB.
- Oxaloacetate + Acetyl-CoA <=> Citrate. Citrate + CoA <=> Acetyl-CoA + H2O + Oxaloacetate (R00351, EC 2.3.3.5). Catalysed by 2-methylcitrate synthase: prpC (LRS07_20055).
- Isocitrate <=> Oxalosuccinate. Isocitrate + NADP+ <=> Oxalosuccinate + NADPH + H+ (R01899, EC 1.1.1.42). Catalysed by isocitrate dehydrogenase: icd.
- Oxalosuccinate <=> 2-Oxoglutarate. Oxalosuccinate <=> 2-Oxoglutarate + CO2 (R00268, EC 1.1.1.42). Catalysed by isocitrate dehydrogenase: icd.
- 3-Phospho-D-glyceroyl phosphate <=> D-Glyceraldehyde 3-phosphate. D-Glyceraldehyde 3-phosphate + Orthophosphate + NAD+ <=> 3-Phospho-D-glyceroyl phosphate + NADH + H+ (R01061, EC 1.2.1.12). Catalysed by glyceraldehyde 3-phosphate dehydrogenase (phosphorylating): gap (LRS07_00730).
- 2-Methyl-trans-aconitate <=> (Z)-But-2-ene-1,2,3-tricarboxylate (R11264, EC 5.3.3.-). Catalysed by 2-methylaconitate isomerase: prpF (LRS07_20065).
- (Z)-But-2-ene-1,2,3-tricarboxylate <=> (2S,3R)-3-Hydroxybutane-1,2,3-tricarboxylate. (2S,3R)-3-Hydroxybutane-1,2,3-tricarboxylate <=> (Z)-But-2-ene-1,2,3-tricarboxylate + H2O (R04425, EC 4.2.1.99). Catalysed by aconitate hydratase 2 / 2-methylisocitrate dehydratase: acnB.
- Pyruvate <=> Phosphoenolpyruvate. ATP + Pyruvate <=> ADP + Phosphoenolpyruvate (R00200, EC 2.7.1.40). Catalysed by pyruvate kinase: pyk (LRS07_03690).
- Pyruvate <=> Acetyl-CoA. Pyruvate + CoA + NAD+ <=> Acetyl-CoA + CO2 + NADH + H+ (R00209, EC 1.2.1.104). Catalysed by dihydrolipoyl dehydrogenase: lpdA (LRS07_09500).
- 2-Oxoglutarate <=> Succinyl-CoA. 2-Oxoglutarate + CoA + NAD+ <=> Succinyl-CoA + CO2 + NADH + H+ (R08549, EC 1.2.1.105). Catalysed by dihydrolipoyl dehydrogenase: lpdA.
- L-Glutamyl-tRNA(Glu) <=> (S)-4-Amino-5-oxopentanoate. L-Glutamyl-tRNA(Glu) + NADPH + H+ <=> (S)-4-Amino-5-oxopentanoate + tRNA(Glu) + NADP+ (R04109, EC 1.2.1.70). Catalysed by glutamyl-tRNA reductase: hemA (LRS07_21610).
- Isocitrate <=> Glyoxylate. Isocitrate <=> Succinate + Glyoxylate (R00479, EC 4.1.3.1). Catalysed by isocitrate/methylisocitrate lyase: aceA (LRS07_13280).
- Hydrogen sulfide + O-Acetyl-L-serine <=> Acetate + L-Cysteine. O-Acetyl-L-serine + Hydrogen sulfide <=> L-Cysteine + Acetate (R00897, EC 2.5.1.47). Catalysed by cysteine synthase: cysK (LRS07_05550).
- 2-Phospho-D-glycerate <=> 3-Phospho-D-glycerate (R01518, EC 5.4.2.11). Catalysed by 2,3-bisphosphoglycerate-dependent phosphoglycerate mutase: gpmA (LRS07_21270).
- 4-Maleylacetoacetate <=> 4-Fumarylacetoacetate (R03181, EC 5.2.1.2). Catalysed by maleylacetoacetate isomerase: maiA (LRS07_10415).
- 2,5-Dihydroxybenzoate <=> Maleylpyruvate. 2,5-Dihydroxybenzoate + Oxygen <=> Maleylpyruvate (R02656, EC 1.13.11.4). Catalysed by gentisate 1,2-dioxygenase: gtdA (LRS07_17030), gtdA (LRS07_19450).
- Benzoyl-CoA <=> 2,3-Epoxy-2,3-dihydrobenzoyl-CoA. Benzoyl-CoA + NADPH + H+ + Oxygen <=> 2,3-Epoxy-2,3-dihydrobenzoyl-CoA + NADP+ + H2O (R09555, EC 1.14.13.208). Catalysed by benzoyl-CoA 2,3-epoxidase subunit A: boxA (LRS07_13800).
- Formaldehyde <=> Formate. Formaldehyde + NAD+ + H2O <=> Formate + NADH + H+ (R00604, EC 1.2.1.46). Catalysed by glutathione-independent formaldehyde dehydrogenase: fdhA (LRS07_20040).
- Xanthine <=> Urate. Xanthine + NAD+ + H2O <=> Urate + NADH + H+ (R02103, EC 1.17.1.4). Catalysed by xanthine dehydrogenase YagT iron-sulfur-binding subunit: paoA (LRS07_15750).
- Urea <=> HCO3- + Ammonia. Urea + 2 H2O <=> HCO3- + 2 Ammonia (R13420, EC 3.5.1.5). Catalysed by urease subunit alpha: ureC (LRS07_20915); urease subunit gamma: LRS07_20900.
- 2,3,4,5-Tetrahydrodipicolinate <=> N-Succinyl-2-L-amino-6-oxoheptanedioate. Succinyl-CoA + 2,3,4,5-Tetrahydrodipicolinate + H2O <=> CoA + N-Succinyl-2-L-amino-6-oxoheptanedioate (R04365, EC 2.3.1.117). Catalysed by 2,3,4,5-tetrahydropyridine-2,6-dicarboxylate N-succinyltransferase: dapD (LRS07_08160).

## Other genes on the map
- prpB (LRS07_20050): methylisocitrate lyase [K03417; EC 4.1.3.30]
- fdx (LRS07_10690): ferredoxin, 2Fe-2S [K04755]
